Fatty acid biosynthesis in Alkalithermobacter paradoxus
Subsystem of 29349.0 (lanl/friendlyNets), a genome-scale metabolic model of Alkalithermobacter paradoxus. It holds 23 reactions and 9 genes.
The model file names no subsystems; reactions are grouped by the subsystem or pathway that their identifiers have in BiGG, VMH, KEGG or MetaCyc, so a group may be only a fragment of its pathway.

1. (3R)-3-Hydroxybutanoyl-[acyl-carrier-protein] hydro-lyase, EC 2.3.1.85, 2.3.1.86, 4.2.1.58
   (R)-3-Hydroxyoctanoyl-[acyl-carrier protein] <=> (2E)-Octenoyl-[acp] + H2O  (cytosol)
   Genes: WP_079412181.1

2. (3R)-3-Hydroxybutanoyl-[acyl-carrier-protein] hydro-lyase, EC 4.2.1.58
   (R)-3-Hydroxybutanoyl-[acyl-carrier protein] <=> But-2-enoyl-[acyl-carrier protein] + H2O  (cytosol)
   Genes: WP_079412181.1

3. (3R)-3-Hydroxypalmitoyl-[acyl-carrier-protein] hydro-lyase, EC 2.3.1.85, 2.3.1.86, 4.2.1.59
   HMA <=> (2E)-Tetradecenoyl-[acp] + H2O  (cytosol)
   Genes: WP_079412181.1

4. (3R)-3-Hydroxypalmitoyl-[acyl-carrier-protein]:NADP+ oxidoreductase, EC 1.1.1.100, 2.3.1.85, 2.3.1.86
   R-3-hydroxypalmitoyl-acyl-carrierprotein- + NADP <=> 3-oxohexadecanoyl-acp + NADPH  (cytosol)
   Genes: WP_079410343.1

5. (3R)-3-Hydroxydodecanoyl-[acyl-carrier-protein]:NADP+ oxidoreductase, EC 1.1.1.100, 2.3.1.85, 2.3.1.86
   D-3-Hydroxydodecanoyl-[acp] + NADP <=> NADPH + 3-oxododecanoyl-acp  (cytosol)
   Genes: WP_079410343.1

6. (3R)-3-Hydroxydecanoyl-[acyl-carrier-protein]:NADP+ oxidoreductase, EC 1.1.1.100, 2.3.1.85, 2.3.1.86
   (R)-3-Hydroxydecanoyl-[acyl-carrier protein] + NADP <=> 3-oxodecanoyl-acp + NADPH + H+  (cytosol)
   Genes: WP_079410343.1

7. (3R)-3-Hydroxyhexanoyl-[acyl-carrier-protein]:NADP+ oxidoreductase, EC 1.1.1.100, 2.3.1.85, 2.3.1.86
   D-3-Hydroxyhexanoyl-[acp] + NADP <=> NADPH + 3-Oxohexanoyl-[acp]  (cytosol)
   Genes: WP_079410343.1

8. (3R)-3-Hydroxybutanoyl-[acyl-carrier-protein] hydro-lyase, EC 2.3.1.85, 2.3.1.86, 4.2.1.58
   D-3-Hydroxyhexanoyl-[acp] <=> (2E)-Hexenoyl-[acp] + H2O  (cytosol)
   Genes: WP_079412181.1

9. (3R)-3-Hydroxybutanoyl-[acyl-carrier protein]:NADP+ oxidoreductase, EC 1.1.1.100, 2.3.1.85, 2.3.1.86
   NADP + (R)-3-Hydroxybutanoyl-[acyl-carrier protein] <=> NADPH + Acetoacetyl-ACP  (cytosol)
   Genes: WP_079410343.1

10. (3R)-3-Hydroxytetradecanoyl-[acyl-carrier-protein]:NADP+ oxidoreductase, EC 1.1.1.100, 2.3.1.85, 2.3.1.86
   NADP + HMA <=> NADPH + 3-oxotetradecanoyl-acp  (cytosol)
   Genes: WP_079410343.1

11. (3R)-3-Hydroxybutanoyl-[acyl-carrier-protein] hydro-lyase, EC 2.3.1.85, 2.3.1.86, 4.2.1.58
   D-3-Hydroxydodecanoyl-[acp] <=> (2E)-Dodecenoyl-[acp] + H2O  (cytosol)
   Genes: WP_079412181.1

12. Acetyl-CoA:carbon-dioxide ligase (ADP-forming), EC 6.4.1.2
   ATP + Acetyl-CoA + H2CO3 => ADP + Phosphate + H+ + Malonyl-CoA  (cytosol)
   Genes: WP_079410848.1 or WP_079410850.1

13. Malonyl-CoA:[acyl-carrier-protein] S-malonyltransferase, EC 2.3.1.39, 2.3.1.85, 2.3.1.86
   H+ + Malonyl-CoA + ACP <=> CoA + Malonyl-acyl-carrierprotein-  (cytosol)
   Genes: WP_079410341.1 or WP_079411599.1 or WP_079410345.1

14. butyryl-[acyl-carrier protein]:malonyl-[acyl-carrier-protein] C-acyltransferase (decarboxylating), EC 2.3.1.179, 2.3.1.180, 2.3.1.41
   Butyryl-ACP + Malonyl-acyl-carrierprotein- => 3-Oxohexanoyl-[acp] + CO2 + ACP  (cytosol)
   Genes: WP_079410347.1

15. acetyl-CoA:[acyl-carrier-protein] S-acetyltransferase, EC 2.3.1.179, 2.3.1.180, 2.3.1.38
   Acetyl-CoA + ACP <=> CoA + Acetyl-ACP  (cytosol)
   Genes: WP_079411599.1 or WP_079410345.1

16. Acyl-[acyl-carrier-protein]:malonyl-[acyl-carrier-protein] C-acyltransferase (decarboxylating), EC 2.3.1.179, 2.3.1.180, 2.3.1.41
   Acetyl-ACP + Malonyl-acyl-carrierprotein- => CO2 + Acetoacetyl-ACP + ACP  (cytosol)
   Genes: WP_079410347.1

17. hexanoyl-[acyl-carrier protein]:malonyl-[acyl-carrier-protein] C-acyltransferase (decarboxylating), EC 2.3.1.179, 2.3.1.180, 2.3.1.41
   Hexanoyl-ACP + H+ + Malonyl-acyl-carrierprotein- => 3-oxooctanoyl-acp + CO2 + ACP  (cytosol)
   Genes: WP_079410347.1

18. (3R)-3-Hydroxyoctanoyl-[acyl-carrier-protein]:NADP+ oxidoreductase, EC 1.1.1.100, 2.3.1.85, 2.3.1.86
   NADP + (R)-3-Hydroxyoctanoyl-[acyl-carrier protein] <=> NADPH + H+ + 3-oxooctanoyl-acp  (cytosol)
   Genes: WP_079410343.1

19. FabH, EC 2.3.1.180
   Acetyl-CoA + Malonyl-acyl-carrierprotein- => Acetoacetyl-ACP + CoA + CO2  (cytosol)
   Genes: WP_079410337.1

20. Decanoyl-[acyl-carrier protein]:malonyl-[acyl-carrier-protein] C-acyltransferase (decarboxylating), EC 2.3.1.179, 2.3.1.180, 2.3.1.41
   Decanoyl-ACP + Malonyl-acyl-carrierprotein- => 3-oxododecanoyl-acp + CO2 + ACP  (cytosol)
   Genes: WP_079410347.1

21. dodecanoyl-[acyl-carrier-protein]:malonyl-[acyl-carrier-protein] C-acyltransferase (decarboxylating), EC 2.3.1.179, 2.3.1.180, 2.3.1.41
   Dodecanoyl-ACP + Malonyl-acyl-carrierprotein- => 3-oxotetradecanoyl-acp + CO2 + ACP  (cytosol)
   Genes: WP_079410347.1

22. Tetradecanoyl-[acyl-carrier protein]:malonyl-[acyl-carrier-protein] C-acyltransferase (decarboxylating), EC 2.3.1.179, 2.3.1.180, 2.3.1.41
   Myristoyl-ACP + Malonyl-acyl-carrierprotein- => CO2 + 3-oxohexadecanoyl-acp + ACP  (cytosol)
   Genes: WP_079410347.1

23. Octanoyl-[acyl-carrier protein]:malonyl-[acyl-carrier-protein] C-acyltransferase (decarboxylating), EC 2.3.1.179, 2.3.1.180, 2.3.1.41
   Octanoyl-ACP + Malonyl-acyl-carrierprotein- => CO2 + 3-oxodecanoyl-acp + ACP  (cytosol)
   Genes: WP_079410347.1